Mismatch repair - Phocaeicola dorei HS1_L_3_B_079
KEGG pathway bdh03430
Organism: Phocaeicola dorei HS1_L_3_B_079 (Prokaryotes > Bacteria > Bacteroidota > Phocaeicola)
Projected from a reference pathway through KEGG orthologs, so not all of it need apply to this organism.
Class: Genetic Information Processing > Replication and repair

## Genes
* GV66_05610: DNA mismatch repair protein MutS [K03555]
* GV66_12910: methionine ABC transporter substrate-binding protein [K07456]
* GV66_02360: DNA mismatch repair protein MutL [K03572]
* GV66_15985: helicase [K03657; EC 5.6.2.4]
* GV66_18340: ATP-dependent DNA helicase [K03657; EC 5.6.2.4]
* GV66_01515: exodeoxyribonuclease VII large subunit [K03601; EC 3.1.11.6]
* GV66_01510: exodeoxyribonuclease VII [K03602; EC 3.1.11.6]
* GV66_10680: recombinase RecJ [K07462; EC 3.1.-.-]
* GV66_21800: single-stranded DNA-binding protein [K03111]
* GV66_09630: DNA polymerase III subunit alpha [K02337; EC 2.7.7.7]
* GV66_15460: DNA polymerase III subunit beta [K02338; EC 2.7.7.7]
* GV66_11760: DNA polymerase III subunits gamma and tau [K02343; EC 2.7.7.7]
* GV66_17850: DNA polymerase III subunit delta [K02340; EC 2.7.7.7]
* GV66_09380: DNA polymerase III subunit delta [K02341; EC 2.7.7.7]
* GV66_15455: DNA polymerase III subunit epsilon [K02342; EC 2.7.7.7]
* GV66_16630: exonuclease [K02342; EC 2.7.7.7]
* GV66_17820: DNA ligase [K01972; EC 6.5.1.2]
